Transport, Outer Membrane in an organism or community that the file does not name
Subsystem of SRR9274664.asm1 (Gibbons-Lab/2021_microbiome_course_data), a genome-scale metabolic model of an organism or community that the file does not name. It holds 41 reactions and 9 genes.
The model file names no subsystems; reactions are grouped by the subsystem or pathway that their identifiers have in BiGG, VMH, KEGG or MetaCyc, so a group may be only a fragment of its pathway.

1. 1,4-alpha-D-glucan transport via diffusion (extracellular to periplasm) irreversible (14GLUCANtexi), EC 2.4.1.161
   1,4-alpha-D-glucan [extracellular space] -> 1,4-alpha-D-glucan [periplasm]

2. 2 5 diketo D gluconate transport via diffusion  extracellular to periplasm (25DKGLCNtex)
   2,5-diketo-D-gluconate [extracellular space] <-> 2,5-diketo-D-gluconate [periplasm]

3. Ketogluconate transport via diffusion  extracellular to periplasm (2DHGLCNtex)
   2-Dehydro-D-gluconate [extracellular space] <-> 2-Dehydro-D-gluconate [periplasm]

4. 3-methylbutanoic acid transport via diffusion (extracellular to periplasm) (3MBtex)
   3-Methylbutanoic acid [extracellular space] <-> 3-Methylbutanoic acid [periplasm]

5. 4 Oxopentanoate transport via diffusion (4OXPTNtex)
   4 Oxopentanoate [extracellular space] <-> 4 Oxopentanoate [periplasm]

6. Ampicilin transport  extracellular (APCtex)
   Ampicillin [extracellular space] <-> Ampicillin [periplasm]

7. L Carnosine transport via diffusion  extracellular to periplasm (CARNtex)
   L-Carnosine [extracellular space] <-> L-Carnosine [periplasm]

8. Chloramphenicol transport via TolC system (CMtpp)
   Chloramphenicol [periplasm] + H+ [periplasm] -> Chloramphenicol [extracellular space] + H+ [cytosol]
   Genes: k141_15_319 or (k141_28_140 and k141_5_133) or (k141_16_458 and k141_28_140 and k141_5_134)

9. Co transport via diffusion (extracellular to periplasm) (COt_1)
   Carbon monoxide [extracellular space] <-> Carbon monoxide [periplasm]
   Genes: none (spontaneous)

10. Doxorubicin transport via TolC system (DOXRBCNtpp)
   Doxorubicin [periplasm] + H+ [periplasm] -> Doxorubicin [extracellular space] + H+ [cytosol]
   Genes: k141_28_140 and k141_5_133

11. Ferric-dicitrate transport via ton system (extracellular) (FE3DCITtonex)
   Fe(III)dicitrate [extracellular space] + H+ [periplasm] -> Fe(III)dicitrate [periplasm] + H+ [cytosol]
   Genes: k141_54_98

12. Fe-enterobactin transport via ton system (extracellular) (FEENTERtonex)
   Fe-enterobactin [extracellular space] + H+ [periplasm] -> Fe-enterobactin [periplasm] + H+ [cytosol]
   Genes: k141_44_99

13. Fusidic acid transport via TolC system (FUSAtpp)
   Fusidic acid [periplasm] + H+ [periplasm] -> Fusidic acid [extracellular space] + H+ [cytosol]
   Genes: k141_28_140 and k141_5_133

14. Bicarbonate transport via diffusion (extracellular to periplasm) (HCO3tex)
   Bicarbonate [extracellular space] <-> Bicarbonate [periplasm]

15. Heptanoate transport via diffusion  extracellular to periplasm (HPAtexi)
   Heptanoate [extracellular space] -> Heptanoate [periplasm]

16. MaltoseMaltotriose transport via diffusion (extracellular to periplasm) irreversible (MALTtexi)
   Maltose [extracellular space] -> Maltose [periplasm]

17. Cytosine transport in via diffusion (MCSNtex)
   5-Methylcytosine [extracellular space] <-> 5-Methylcytosine [periplasm]

18. 1-O-methyl-Beta-D-glucuronate via diffusion (extracellular) (METGLCURtex)
   1-O-methyl-Beta-D-glucuronate [extracellular space] <-> 1-O-methyl-Beta-D-glucuronate [periplasm]

19. M xylene  outer membrane porin transport (M_Xylt1)
   M-Xylene [extracellular space] <-> M-Xylene [periplasm]

20. Nitrogen exchange, diffusion (extra-organism to periplasm) (N2tex)
   Nitrogen [extracellular space] <-> Nitrogen [periplasm]

21. 7 Phenylheptanoic acid transport via diffusion  extracellular to periplasm (PHEHPAtexi)
   7 Phenylheptanoic acid [extracellular space] -> 7 Phenylheptanoic acid [periplasm]

22. 6 Phenylhexanoic transport via diffusion  extracellular to periplasm (PHEHXAtexi)
   6 Phenylhexanoic acid [extracellular space] -> 6 Phenylhexanoic acid [periplasm]

23. 8 Phenyloctanoic acid transport via diffusion  extracellular to periplasm (PHEOCTAtexi)
   8 Phenyloctanoic acid [extracellular space] -> 8 Phenyloctanoic acid [periplasm]

24. 5 Phenylvaleric acid transport via diffusion  extracellular to periplasm (PHEPTtexi)
   5 phenylvaleric acid [extracellular space] -> 5 phenylvaleric acid [periplasm]

25. Pentanoate transport via diffusion (extracellular to periplasm) (PTAtex)
   Pentanoate [extracellular space] <-> Pentanoate [periplasm]

26. P xylene  outer membrane porin transport (P_Xylt1)
   P-methyltoluene [extracellular space] <-> P-methyltoluene [periplasm]

27. R 3 Hydroxy acid transport diffusion C50  extracellular to periplasm (RHA50tex)
   3 Hydroxypentanoic acid [periplasm] <-> 3 Hydroxypentanoic acid [extracellular space]

28. R 3 Hydroxy acid transport diffusion C70  extracellular to periplasm (RHA70tex)
   3 hydroxyheptanoic acid [periplasm] <-> 3 hydroxyheptanoic acid [extracellular space]

29. R 3 Hydroxyphenyl acid transport diffusion C50  extracellularperiplasm (RHAP50tex)
   3 Hydroxy 5 phenylpentanoic acic [periplasm] <-> 3 Hydroxy 5 phenylpentanoic acic [extracellular space]

30. R 3 Hydroxyphenyl acid transport diffusion C60  extracellularperiplasm (RHAP60tex)
   3 Hydroxy 6 phenylhexanoic acid [periplasm] <-> 3 Hydroxy 6 phenylhexanoic acid [extracellular space]

31. R 3 Hydroxyphenyl acid transport diffusion C70  extracellularperiplasm (RHAP70tex)
   3 Hydroxy 7 phenylheptanoic acid [periplasm] <-> 3 Hydroxy 7 phenylheptanoic acid [extracellular space]

32. R 3 Hydroxyphenyl acid transport diffusion C80  extracellularperiplasm (RHAP80tex)
   3 Hydroxy 8 phenyloctanoic acid [periplasm] <-> 3 Hydroxy 8 phenyloctanoic acid [extracellular space]

33. Salmochelin S4 Fe III transport via ton system extracellular (SALCHS4FEtonex)
   H+ [periplasm] + Salmochelin-S4-Fe-III [extracellular space] -> H+ [cytosol] + Salmochelin-S4-Fe-III [periplasm]
   Genes: k141_16_94 or k141_9_373

34. Siroheme ton dependend transport system  extracellular to periplasm (SHEMEtonex)
   H+ [periplasm] + Siroheme [extracellular space] -> H+ [cytosol] + Siroheme [periplasm]
   Genes: k141_54_98

35. Trinitrotoluene transport via diffusion  extracellular to periplasm  irreversible (TNTtex)
   2 4 6 Trinitrotoluene [extracellular space] -> 2 4 6 Trinitrotoluene [periplasm]

36. Toluene  outer membrane porin transport (TOLtex)
   Toluene [extracellular space] <-> Toluene [periplasm]

37. Tetracycline transport via TolC system (TTRCYCtpp)
   H+ [periplasm] + Tetracycline [periplasm] -> H+ [cytosol] + Tetracycline [extracellular space]
   Genes: k141_15_319 or (k141_28_140 and k141_5_133) or (k141_16_458 and k141_28_140 and k141_5_134)

38. Novobiocin transport via diffusion (extracellular to periplasm) (NOVBCNtex)
   Novobiocin [extracellular space] <-> Novobiocin [periplasm]
   Genes: none (spontaneous)

39. Novobiocin transport via TolC system (NOVBCNtpp)
   H+ [periplasm] + Novobiocin [periplasm] -> H+ [cytosol] + Novobiocin [extracellular space]
   Genes: k141_28_140 and k141_5_133

40. Protoheme transport irreversible out via diffusion (periplasm to extracellular) (PHEMEtiex)
   Protoheme [periplasm] -> Protoheme [extracellular space]

41. Heme ton dependend transport system  extracellular to periplasm (PHEMEtonex)
   H+ [periplasm] + Protoheme [extracellular space] -> H+ [cytosol] + Protoheme [periplasm]
   Genes: k141_54_98